One subsystem of Male whole body metabolic reconstruction, Harvey. (Digital-Metabolic-Twin-Centre/gpuGEM), a genome-scale metabolic model of Homo sapiens: 47122 reactions and 439 genes (part 229 of 230).
The model file names no subsystems; reactions are grouped by the subsystem or pathway that their identifiers have in BiGG, VMH, KEGG or MetaCyc, so a group may be only a fragment of its pathway.

reaction | equation | compartment | EC | gene rule | PMID
Brain_GSNt5le | 2 Brain_na1 [extracellular space] + Brain_gsn [extracellular space] → 2 Brain_na1 [cytosol] + Brain_gsn [cytosol] | several | - | SLC28A3 | -
Brain_INSt5le | 2 Brain_na1 [extracellular space] + Brain_ins [extracellular space] → 2 Brain_na1 [cytosol] + Brain_ins [cytosol] | several | - | SLC28A3 | -
Brain_THMDt5le | 2 Brain_na1 [extracellular space] + Brain_thymd [extracellular space] → 2 Brain_na1 [cytosol] + Brain_thymd [cytosol] | several | - | SLC28A3 | -
Brain_URIt5le | 2 Brain_na1 [extracellular space] + Brain_uri [extracellular space] → 2 Brain_na1 [cytosol] + Brain_uri [cytosol] | several | - | SLC28A3 | -
Brain_ODECRNtr | Brain_odecrn [extracellular space] ⇌ Brain_odecrn [cytosol] | several | - | - | -
Brain_PMTCRNtr | Brain_pmtcrn [extracellular space] ⇌ Brain_pmtcrn [cytosol] | several | - | - | -
Brain_SELMETHte | Brain_na1 [extracellular space] + Brain_selmeth [extracellular space] → Brain_na1 [cytosol] + Brain_selmeth [cytosol] | several | - | SLC38A1 or SLC6A14 or SLC38A2 or SLC22A5 or (SLC6A19 and CLTRN) or (SLC6A19 and ACE2) | -
Brain_HDD2CRNte2 | Brain_na1 [extracellular space] + Brain_hdd2crn [extracellular space] → Brain_na1 [cytosol] + Brain_hdd2crn [cytosol] | several | - | SLC22A5 or SLC1A5 | -
Brain_HDD2CRNte | Brain_hdd2crn [cytosol] ⇌ Brain_hdd2crn [extracellular space] | several | - | SLC22A5 or SLC1A5 | -
Brain_EX_hdd2crn(e)_[csf] | Brain_hdd2crn [extracellular space] ⇌ hdd2crn [csf] | several | - | - | -
BBB_HDD2CRN[CSF]exp | hdd2crn [csf] → hdd2crn [bc] | several | - | - | -
Brain_HMR_8877 | 2 Brain_na1 [extracellular space] + Brain_gal [extracellular space] → 2 Brain_na1 [cytosol] + Brain_gal [cytosol] | several | - | SLC5A1 | -
Brain_EX_na1(e)_[csf] | Brain_na1 [extracellular space] ⇌ Sodium [csf] | several | - | - | -
Lung_DNDPt39m | Lung_dgdp [mitochondrion] + Lung_dutp [cytosol] → Lung_dgdp [cytosol] + Lung_dutp [mitochondrion] | several | - | SLC25A19 | -
Lung_GDPFUCtg | Lung_gdpfuc [cytosol] + Lung_gmp [Golgi apparatus] ⇌ Lung_gdpfuc [Golgi apparatus] + Lung_gmp [cytosol] | several | - | SLC35C1 | -
Lung_GMPtg | Lung_gmp [cytosol] ⇌ Lung_gmp [Golgi apparatus] | several | - | - | -
Lung_GMPtn | Lung_gmp [cytosol] ⇌ Lung_gmp [nucleus] | several | - | - | -
Lung_OCDCAtr | Lung_ocdca [extracellular space] ⇌ Lung_ocdca [cytosol] | several | - | SLC27A5 | -
Lung_r2447 | Lung_na1 [extracellular space] + Lung_duri [extracellular space] → Lung_na1 [cytosol] + Lung_duri [cytosol] | several | - | SLC28A1 or SLC28A3 | -
Lung_r2449 | Lung_na1 [extracellular space] + Lung_din [extracellular space] → Lung_na1 [cytosol] + Lung_din [cytosol] | several | - | SLC28A2 or SLC28A3 | -
Lung_ADNt5le | 2 Lung_na1 [extracellular space] + Lung_adn [extracellular space] → 2 Lung_na1 [cytosol] + Lung_adn [cytosol] | several | - | SLC28A3 | -
Lung_CYTDt5le | 2 Lung_na1 [extracellular space] + Lung_cytd [extracellular space] → 2 Lung_na1 [cytosol] + Lung_cytd [cytosol] | several | - | SLC28A3 | -
Lung_GSNt5le | 2 Lung_na1 [extracellular space] + Lung_gsn [extracellular space] → 2 Lung_na1 [cytosol] + Lung_gsn [cytosol] | several | - | SLC28A3 | -
Lung_INSt5le | 2 Lung_na1 [extracellular space] + Lung_ins [extracellular space] → 2 Lung_na1 [cytosol] + Lung_ins [cytosol] | several | - | SLC28A3 | -
Lung_THMDt5le | 2 Lung_na1 [extracellular space] + Lung_thymd [extracellular space] → 2 Lung_na1 [cytosol] + Lung_thymd [cytosol] | several | - | SLC28A3 | -
Lung_URIt5le | 2 Lung_na1 [extracellular space] + Lung_uri [extracellular space] → 2 Lung_na1 [cytosol] + Lung_uri [cytosol] | several | - | SLC28A3 | -
Lung_SELMETHte | Lung_na1 [extracellular space] + Lung_selmeth [extracellular space] → Lung_na1 [cytosol] + Lung_selmeth [cytosol] | several | - | SLC38A1 or SLC6A14 or SLC38A2 or SLC22A5 or (SLC6A19 and CLTRN) or (SLC6A19 and ACE2) | -
Muscle_GDPFUCtg | Muscle_gdpfuc [cytosol] + Muscle_gmp [Golgi apparatus] ⇌ Muscle_gdpfuc [Golgi apparatus] + Muscle_gmp [cytosol] | several | - | SLC35C1 | -
Muscle_GMPtg | Muscle_gmp [cytosol] ⇌ Muscle_gmp [Golgi apparatus] | several | - | - | -
Muscle_GMPtn | Muscle_gmp [cytosol] ⇌ Muscle_gmp [nucleus] | several | - | - | -
Skin_GDPFUCtg | Skin_gdpfuc [cytosol] + Skin_gmp [Golgi apparatus] ⇌ Skin_gdpfuc [Golgi apparatus] + Skin_gmp [cytosol] | several | - | SLC35C1 | -
Skin_GMPtg | Skin_gmp [cytosol] ⇌ Skin_gmp [Golgi apparatus] | several | - | - | -
Adipocytes_GDPFUCtg | Adipocytes_gdpfuc [cytosol] + Adipocytes_gmp [Golgi apparatus] ⇌ Adipocytes_gdpfuc [Golgi apparatus] + Adipocytes_gmp [cytosol] | several | - | SLC35C1 | -
Adipocytes_GMPtg | Adipocytes_gmp [cytosol] ⇌ Adipocytes_gmp [Golgi apparatus] | several | - | - | -
Heart_GDPFUCtg | Heart_gdpfuc [cytosol] + Heart_gmp [Golgi apparatus] ⇌ Heart_gdpfuc [Golgi apparatus] + Heart_gmp [cytosol] | several | - | SLC35C1 | -
Heart_GMPtg | Heart_gmp [cytosol] ⇌ Heart_gmp [Golgi apparatus] | several | - | - | -
Heart_r2447 | Heart_na1 [extracellular space] + Heart_duri [extracellular space] → Heart_na1 [cytosol] + Heart_duri [cytosol] | several | - | SLC28A1 or SLC28A3 | -
Heart_r2449 | Heart_na1 [extracellular space] + Heart_din [extracellular space] → Heart_na1 [cytosol] + Heart_din [cytosol] | several | - | SLC28A2 or SLC28A3 | -
Heart_ADNt5le | 2 Heart_na1 [extracellular space] + Heart_adn [extracellular space] → 2 Heart_na1 [cytosol] + Heart_adn [cytosol] | several | - | SLC28A3 | -
Heart_CYTDt5le | 2 Heart_na1 [extracellular space] + Heart_cytd [extracellular space] → 2 Heart_na1 [cytosol] + Heart_cytd [cytosol] | several | - | SLC28A3 | -
Heart_GSNt5le | 2 Heart_na1 [extracellular space] + Heart_gsn [extracellular space] → 2 Heart_na1 [cytosol] + Heart_gsn [cytosol] | several | - | SLC28A3 | -
Heart_INSt5le | 2 Heart_na1 [extracellular space] + Heart_ins [extracellular space] → 2 Heart_na1 [cytosol] + Heart_ins [cytosol] | several | - | SLC28A3 | -
Heart_THMDt5le | 2 Heart_na1 [extracellular space] + Heart_thymd [extracellular space] → 2 Heart_na1 [cytosol] + Heart_thymd [cytosol] | several | - | SLC28A3 | -
Heart_URIt5le | 2 Heart_na1 [extracellular space] + Heart_uri [extracellular space] → 2 Heart_na1 [cytosol] + Heart_uri [cytosol] | several | - | SLC28A3 | -
Heart_SELMETHte | Heart_na1 [extracellular space] + Heart_selmeth [extracellular space] → Heart_na1 [cytosol] + Heart_selmeth [cytosol] | several | - | SLC38A1 or SLC6A14 or SLC38A2 or SLC22A5 or (SLC6A19 and CLTRN) or (SLC6A19 and ACE2) | -
Heart_HMR_8877 | 2 Heart_na1 [extracellular space] + Heart_gal [extracellular space] → 2 Heart_na1 [cytosol] + Heart_gal [cytosol] | several | - | SLC5A1 | -
Heart_EX_na1(e)_[bc] | Heart_na1 [extracellular space] ⇌ Sodium [bc] | several | - | - | -
Agland_GDPFUCtg | Agland_gdpfuc [cytosol] + Agland_gmp [Golgi apparatus] ⇌ Agland_gdpfuc [Golgi apparatus] + Agland_gmp [cytosol] | several | - | SLC35C1 | -
Agland_GMPtg | Agland_gmp [cytosol] ⇌ Agland_gmp [Golgi apparatus] | several | - | - | -
Agland_ORNLEUrBATtc | Agland_leu_L [cytosol] + Agland_orn [extracellular space] → Agland_orn [cytosol] + Agland_leu_L [extracellular space] | several | - | SLC7A9 and SLC3A1 | -
Agland_LEUtec | Agland_leu_L [extracellular space] ⇌ Agland_leu_L [cytosol] | several | - | SLC43A1 or SLC43A2 | -
Agland_LEUt5m | Agland_leu_L [cytosol] ⇌ Agland_leu_L [mitochondrion] | several | - | - | -
Urinarybladder_GDPFUCtg | Urinarybladder_gdpfuc [cytosol] + Urinarybladder_gmp [Golgi apparatus] ⇌ Urinarybladder_gdpfuc [Golgi apparatus] + Urinarybladder_gmp [cytosol] | several | - | SLC35C1 | -
Urinarybladder_GMPtg | Urinarybladder_gmp [cytosol] ⇌ Urinarybladder_gmp [Golgi apparatus] | several | - | - | -
Urinarybladder_HKYNRtr | Urinarybladder_trp_L [cytosol] + Urinarybladder_hLkynr [extracellular space] ⇌ Urinarybladder_hLkynr [cytosol] + Urinarybladder_trp_L [extracellular space] | several | - | SLC7A5 | -
Urinarybladder_TRPt | Urinarybladder_trp_L [extracellular space] ⇌ Urinarybladder_trp_L [cytosol] | several | - | SLC6A14 or (SLC6A19 and CLTRN) or (SLC6A19 and ACE2) | -
Thyroidgland_GDPFUCtg | Thyroidgland_gdpfuc [cytosol] + Thyroidgland_gmp [Golgi apparatus] ⇌ Thyroidgland_gdpfuc [Golgi apparatus] + Thyroidgland_gmp [cytosol] | several | - | SLC35C1 | -
Thyroidgland_GMPtg | Thyroidgland_gmp [cytosol] ⇌ Thyroidgland_gmp [Golgi apparatus] | several | - | - | -
Thyroidgland_GMPtn | Thyroidgland_gmp [cytosol] ⇌ Thyroidgland_gmp [nucleus] | several | - | - | -
Pthyroidgland_ARGLYSex | Pthyroidgland_lys_L [cytosol] + Pthyroidgland_arg_L [extracellular space] → Pthyroidgland_lys_L [extracellular space] + Pthyroidgland_arg_L [cytosol] | several | - | SLC7A6 and SLC3A2 | -
Pthyroidgland_LYStiDF | Pthyroidgland_lys_L [extracellular space] → Pthyroidgland_lys_L [cytosol] | several | - | SLC7A1 or SLC7A2 or SLC38A4 or SLC7A3 | -
Pthyroidgland_GDPFUCtg | Pthyroidgland_gdpfuc [cytosol] + Pthyroidgland_gmp [Golgi apparatus] ⇌ Pthyroidgland_gdpfuc [Golgi apparatus] + Pthyroidgland_gmp [cytosol] | several | - | SLC35C1 | -
Pthyroidgland_GMPtg | Pthyroidgland_gmp [cytosol] ⇌ Pthyroidgland_gmp [Golgi apparatus] | several | - | - | -
Stomach_GDPFUCtg | Stomach_gdpfuc [cytosol] + Stomach_gmp [Golgi apparatus] ⇌ Stomach_gdpfuc [Golgi apparatus] + Stomach_gmp [cytosol] | several | - | SLC35C1 | -
Stomach_GMPtg | Stomach_gmp [cytosol] ⇌ Stomach_gmp [Golgi apparatus] | several | - | - | -
Testis_GDPFUCtg | Testis_gdpfuc [cytosol] + Testis_gmp [Golgi apparatus] ⇌ Testis_gdpfuc [Golgi apparatus] + Testis_gmp [cytosol] | several | - | SLC35C1 | -
Testis_GMPtg | Testis_gmp [cytosol] ⇌ Testis_gmp [Golgi apparatus] | several | - | - | -
Testis_r2447 | Testis_na1 [extracellular space] + Testis_duri [extracellular space] → Testis_na1 [cytosol] + Testis_duri [cytosol] | several | - | SLC28A1 or SLC28A3 | -
Testis_r2449 | Testis_na1 [extracellular space] + Testis_din [extracellular space] → Testis_na1 [cytosol] + Testis_din [cytosol] | several | - | SLC28A2 or SLC28A3 | -
Testis_ADNt5le | 2 Testis_na1 [extracellular space] + Testis_adn [extracellular space] → 2 Testis_na1 [cytosol] + Testis_adn [cytosol] | several | - | SLC28A3 | -
Testis_CYTDt5le | 2 Testis_na1 [extracellular space] + Testis_cytd [extracellular space] → 2 Testis_na1 [cytosol] + Testis_cytd [cytosol] | several | - | SLC28A3 | -
Testis_GSNt5le | 2 Testis_na1 [extracellular space] + Testis_gsn [extracellular space] → 2 Testis_na1 [cytosol] + Testis_gsn [cytosol] | several | - | SLC28A3 | -
Testis_INSt5le | 2 Testis_na1 [extracellular space] + Testis_ins [extracellular space] → 2 Testis_na1 [cytosol] + Testis_ins [cytosol] | several | - | SLC28A3 | -
Testis_THMDt5le | 2 Testis_na1 [extracellular space] + Testis_thymd [extracellular space] → 2 Testis_na1 [cytosol] + Testis_thymd [cytosol] | several | - | SLC28A3 | -
Testis_URIt5le | 2 Testis_na1 [extracellular space] + Testis_uri [extracellular space] → 2 Testis_na1 [cytosol] + Testis_uri [cytosol] | several | - | SLC28A3 | -
Testis_SELMETHte | Testis_na1 [extracellular space] + Testis_selmeth [extracellular space] → Testis_na1 [cytosol] + Testis_selmeth [cytosol] | several | - | SLC38A1 or SLC6A14 or SLC38A2 or SLC22A5 or (SLC6A19 and CLTRN) or (SLC6A19 and ACE2) | -
Testis_HMR_8877 | 2 Testis_na1 [extracellular space] + Testis_gal [extracellular space] → 2 Testis_na1 [cytosol] + Testis_gal [cytosol] | several | - | SLC5A1 | -
Testis_HMR_8884 | 2 Testis_na1 [extracellular space] + Testis_glc_D [extracellular space] → 2 Testis_na1 [cytosol] + Testis_glc_D [cytosol] | several | - | SLC5A1 | -
Testis_UDCHOLt2 | 2 Testis_na1 [extracellular space] + Testis_HC02194 [extracellular space] → 2 Testis_na1 [cytosol] + Testis_HC02194 [cytosol] | several | - | SLC10A1 or SLC10A2 | -
Testis_EX_na1(e)_[bc] | Testis_na1 [extracellular space] ⇌ Sodium [bc] | several | - | - | -
Prostate_GDPFUCtg | Prostate_gdpfuc [cytosol] + Prostate_gmp [Golgi apparatus] ⇌ Prostate_gdpfuc [Golgi apparatus] + Prostate_gmp [cytosol] | several | - | SLC35C1 | -
Prostate_GMPtg | Prostate_gmp [cytosol] ⇌ Prostate_gmp [Golgi apparatus] | several | - | - | -
Prostate_EX_na1(e)_[bc] | Prostate_na1 [extracellular space] ⇌ Sodium [bc] | several | - | - | -
Nkcells_GDPFUCtg | Nkcells_gdpfuc [cytosol] + Nkcells_gmp [Golgi apparatus] ⇌ Nkcells_gdpfuc [Golgi apparatus] + Nkcells_gmp [cytosol] | several | - | SLC35C1 | -
Nkcells_GMPtg | Nkcells_gmp [cytosol] ⇌ Nkcells_gmp [Golgi apparatus] | several | - | - | -
Kidney_EX_1a25dhvitd2[bcK]_[bc] | Kidney_1a25dhvitd2 [bcK] → 1a25dhvitd2 [bc] | several | - | - | -
Kidney_EX_1a25dhvitd2(e)_[bc] | 1a25dhvitd2 [bc] → Kidney_1a25dhvitd2 [extracellular space] | several | - | - | -
Kidney_EX_1a25dhvitd2(e)_[u] | Kidney_1a25dhvitd2 [extracellular space] → 1a25dhvitd2 [compartment u] | several | - | - | -
Kidney_EX_1a25dhvitd2(e)_[bcK] | Kidney_1a25dhvitd2 [extracellular space] → Kidney_1a25dhvitd2 [bcK] | several | - | - | -
Kidney_EX_2pg[bcK]_[bc] | Kidney_2pg [bcK] → 2pg [bc] | several | - | - | -
Kidney_EX_2pg(e)_[bc] | 2pg [bc] → Kidney_2pg [extracellular space] | several | - | - | -
Kidney_EX_2pg(e)_[u] | Kidney_2pg [extracellular space] → 2pg [compartment u] | several | - | - | -
Kidney_EX_2pg(e)_[bcK] | Kidney_2pg [extracellular space] → Kidney_2pg [bcK] | several | - | - | -
Kidney_EX_3h3mglt[bcK]_[bc] | Kidney_3h3mglt [bcK] → 3h3mglt [bc] | several | - | - | -
Kidney_EX_3h3mglt(e)_[bc] | 3h3mglt [bc] → Kidney_3h3mglt [extracellular space] | several | - | - | -
Kidney_EX_3h3mglt(e)_[u] | Kidney_3h3mglt [extracellular space] → 3h3mglt [compartment u] | several | - | - | -
Kidney_EX_3h3mglt(e)_[bcK] | Kidney_3h3mglt [extracellular space] → Kidney_3h3mglt [bcK] | several | - | - | -
Kidney_EX_3hadpac[bcK]_[bc] | Kidney_3hadpac [bcK] → 3hadpac [bc] | several | - | - | -
Kidney_EX_3hadpac(e)_[bc] | 3hadpac [bc] → Kidney_3hadpac [extracellular space] | several | - | - | -
Kidney_EX_3hadpac(e)_[u] | Kidney_3hadpac [extracellular space] → 3hadpac [compartment u] | several | - | - | -
Kidney_EX_3hadpac(e)_[bcK] | Kidney_3hadpac [extracellular space] → Kidney_3hadpac [bcK] | several | - | - | -
Kidney_EX_3mglutr[bcK]_[bc] | Kidney_3mglutr [bcK] → 3mglutr [bc] | several | - | - | -
Kidney_EX_3mglutr(e)_[bc] | 3mglutr [bc] → Kidney_3mglutr [extracellular space] | several | - | - | -
Kidney_EX_3mglutr(e)_[u] | Kidney_3mglutr [extracellular space] → 3mglutr [compartment u] | several | - | - | -
Kidney_EX_3mglutr(e)_[bcK] | Kidney_3mglutr [extracellular space] → Kidney_3mglutr [bcK] | several | - | - | -
Kidney_EX_3ohsebac[bcK]_[bc] | Kidney_3ohsebac [bcK] → 3ohsebac [bc] | several | - | - | -
Kidney_EX_3ohsebac(e)_[bc] | 3ohsebac [bc] → Kidney_3ohsebac [extracellular space] | several | - | - | -
Kidney_EX_3ohsebac(e)_[u] | Kidney_3ohsebac [extracellular space] → 3ohsebac [compartment u] | several | - | - | -
Kidney_EX_3ohsebac(e)_[bcK] | Kidney_3ohsebac [extracellular space] → Kidney_3ohsebac [bcK] | several | - | - | -
Kidney_EX_3ohsubac[bcK]_[bc] | Kidney_3ohsubac [bcK] → 3ohsubac [bc] | several | - | - | -
Kidney_EX_3ohsubac(e)_[bc] | 3ohsubac [bc] → Kidney_3ohsubac [extracellular space] | several | - | - | -
Kidney_EX_3ohsubac(e)_[u] | Kidney_3ohsubac [extracellular space] → 3ohsubac [compartment u] | several | - | - | -
Kidney_EX_3ohsubac(e)_[bcK] | Kidney_3ohsubac [extracellular space] → Kidney_3ohsubac [bcK] | several | - | - | -
Kidney_EX_4glu56dihdind[bcK]_[bc] | Kidney_4glu56dihdind [bcK] → 4glu56dihdind [bc] | several | - | - | -
Kidney_EX_4glu56dihdind(e)_[bc] | 4glu56dihdind [bc] → Kidney_4glu56dihdind [extracellular space] | several | - | - | -
Kidney_EX_4glu56dihdind(e)_[u] | Kidney_4glu56dihdind [extracellular space] → 4glu56dihdind [compartment u] | several | - | - | -
Kidney_EX_4glu56dihdind(e)_[bcK] | Kidney_4glu56dihdind [extracellular space] → Kidney_4glu56dihdind [bcK] | several | - | - | -
Kidney_EX_4ohbut[bcK]_[bc] | Kidney_4ohbut [bcK] → 4ohbut [bc] | several | - | - | -
Kidney_EX_4ohbut(e)_[bc] | 4ohbut [bc] → Kidney_4ohbut [extracellular space] | several | - | - | -
Kidney_EX_4ohbut(e)_[u] | Kidney_4ohbut [extracellular space] → 4ohbut [compartment u] | several | - | - | -
Kidney_EX_4ohbut(e)_[bcK] | Kidney_4ohbut [extracellular space] → Kidney_4ohbut [bcK] | several | - | - | -
Kidney_EX_5a2opntn[bcK]_[bc] | Kidney_5a2opntn [bcK] → 5a2opntn [bc] | several | - | - | -
Kidney_EX_5a2opntn(e)_[bc] | 5a2opntn [bc] → Kidney_5a2opntn [extracellular space] | several | - | - | -
Kidney_EX_5a2opntn(e)_[u] | Kidney_5a2opntn [extracellular space] → 5a2opntn [compartment u] | several | - | - | -
Kidney_EX_5a2opntn(e)_[bcK] | Kidney_5a2opntn [extracellular space] → Kidney_5a2opntn [bcK] | several | - | - | -
Kidney_EX_5cysdopa[bcK]_[bc] | Kidney_5cysdopa [bcK] → 5cysdopa [bc] | several | - | - | -
Kidney_EX_5cysdopa(e)_[bc] | 5cysdopa [bc] → Kidney_5cysdopa [extracellular space] | several | - | - | -
Kidney_EX_5cysdopa(e)_[u] | Kidney_5cysdopa [extracellular space] → 5cysdopa [compartment u] | several | - | - | -
Kidney_EX_5cysdopa(e)_[bcK] | Kidney_5cysdopa [extracellular space] → Kidney_5cysdopa [bcK] | several | - | - | -
Kidney_EX_5eipenc[bcK]_[bc] | Kidney_5eipenc [bcK] → 5eipenc [bc] | several | - | - | -
Kidney_EX_5eipenc(e)_[bc] | 5eipenc [bc] → Kidney_5eipenc [extracellular space] | several | - | - | -
Kidney_EX_5eipenc(e)_[u] | Kidney_5eipenc [extracellular space] → 5eipenc [compartment u] | several | - | - | -
Kidney_EX_5eipenc(e)_[bcK] | Kidney_5eipenc [extracellular space] → Kidney_5eipenc [bcK] | several | - | - | -
Kidney_EX_9_cis_retfa[bcK]_[bc] | Kidney_9_cis_retfa [bcK] → 9_cis_retfa [bc] | several | - | - | -
Kidney_EX_9_cis_retfa(e)_[bc] | 9_cis_retfa [bc] → Kidney_9_cis_retfa [extracellular space] | several | - | - | -
Kidney_EX_9_cis_retfa(e)_[u] | Kidney_9_cis_retfa [extracellular space] → 9_cis_retfa [compartment u] | several | - | - | -
Kidney_EX_9_cis_retfa(e)_[bcK] | Kidney_9_cis_retfa [extracellular space] → Kidney_9_cis_retfa [bcK] | several | - | - | -
Kidney_EX_C04849[bcK]_[bc] | Kidney_C04849 [bcK] → C04849 [bc] | several | - | - | -
Kidney_EX_C04849(e)_[bc] | C04849 [bc] → Kidney_C04849 [extracellular space] | several | - | - | -
Kidney_EX_C04849(e)_[u] | Kidney_C04849 [extracellular space] → C04849 [compartment u] | several | - | - | -
Kidney_EX_C04849(e)_[bcK] | Kidney_C04849 [extracellular space] → Kidney_C04849 [bcK] | several | - | - | -
Kidney_EX_CE1939[bcK]_[bc] | Kidney_CE1939 [bcK] → CE1939 [bc] | several | - | - | -
Kidney_EX_CE1939(e)_[bc] | CE1939 [bc] → Kidney_CE1939 [extracellular space] | several | - | - | -
Kidney_EX_CE1939(e)_[u] | Kidney_CE1939 [extracellular space] → CE1939 [compartment u] | several | - | - | -
Kidney_EX_CE1939(e)_[bcK] | Kidney_CE1939 [extracellular space] → Kidney_CE1939 [bcK] | several | - | - | -
Kidney_EX_CE1940[bcK]_[bc] | Kidney_CE1940 [bcK] → CE1940 [bc] | several | - | - | -
Kidney_EX_CE1940(e)_[bc] | CE1940 [bc] → Kidney_CE1940 [extracellular space] | several | - | - | -
Kidney_EX_CE1940(e)_[u] | Kidney_CE1940 [extracellular space] → CE1940 [compartment u] | several | - | - | -
Kidney_EX_CE1940(e)_[bcK] | Kidney_CE1940 [extracellular space] → Kidney_CE1940 [bcK] | several | - | - | -
Kidney_EX_CE1943[bcK]_[bc] | Kidney_CE1943 [bcK] → CE1943 [bc] | several | - | - | -
Kidney_EX_CE1943(e)_[bc] | CE1943 [bc] → Kidney_CE1943 [extracellular space] | several | - | - | -
Kidney_EX_CE1943(e)_[u] | Kidney_CE1943 [extracellular space] → CE1943 [compartment u] | several | - | - | -
Kidney_EX_CE1943(e)_[bcK] | Kidney_CE1943 [extracellular space] → Kidney_CE1943 [bcK] | several | - | - | -
Kidney_EX_M01989[bcK]_[bc] | Kidney_M01989 [bcK] → M01989 [bc] | several | - | - | -
Kidney_EX_M01989(e)_[bc] | M01989 [bc] → Kidney_M01989 [extracellular space] | several | - | - | -
Kidney_EX_M01989(e)_[u] | Kidney_M01989 [extracellular space] → M01989 [compartment u] | several | - | - | -
Kidney_EX_M01989(e)_[bcK] | Kidney_M01989 [extracellular space] → Kidney_M01989 [bcK] | several | - | - | -
Kidney_EX_acile_L[bcK]_[bc] | Kidney_acile_L [bcK] → acile_L [bc] | several | - | - | -
Kidney_EX_acile_L(e)_[bc] | acile_L [bc] → Kidney_acile_L [extracellular space] | several | - | - | -
Kidney_EX_acile_L(e)_[u] | Kidney_acile_L [extracellular space] → acile_L [compartment u] | several | - | - | -
Kidney_EX_acile_L(e)_[bcK] | Kidney_acile_L [extracellular space] → Kidney_acile_L [bcK] | several | - | - | -
Kidney_EX_acn13acngalgbside_hs[bcK]_[bc] | Kidney_acn13acngalgbside_hs [bcK] → acn13acngalgbside_hs [bc] | several | - | - | -
Kidney_EX_acn13acngalgbside_hs(e)_[bc] | acn13acngalgbside_hs [bc] → Kidney_acn13acngalgbside_hs [extracellular space] | several | - | - | -
Kidney_EX_acn13acngalgbside_hs(e)_[u] | Kidney_acn13acngalgbside_hs [extracellular space] → acn13acngalgbside_hs [compartment u] | several | - | - | -
Kidney_EX_acn13acngalgbside_hs(e)_[bcK] | Kidney_acn13acngalgbside_hs [extracellular space] → Kidney_acn13acngalgbside_hs [bcK] | several | - | - | -
Kidney_EX_acn23acngalgbside_hs[bcK]_[bc] | Kidney_acn23acngalgbside_hs [bcK] → acn23acngalgbside_hs [bc] | several | - | - | -
Kidney_EX_acn23acngalgbside_hs(e)_[bc] | acn23acngalgbside_hs [bc] → Kidney_acn23acngalgbside_hs [extracellular space] | several | - | - | -
Kidney_EX_acn23acngalgbside_hs(e)_[u] | Kidney_acn23acngalgbside_hs [extracellular space] → acn23acngalgbside_hs [compartment u] | several | - | - | -
Kidney_EX_acn23acngalgbside_hs(e)_[bcK] | Kidney_acn23acngalgbside_hs [extracellular space] → Kidney_acn23acngalgbside_hs [bcK] | several | - | - | -
Kidney_EX_actyr[bcK]_[bc] | Kidney_actyr [bcK] → actyr [bc] | several | - | - | -
Kidney_EX_actyr(e)_[bc] | actyr [bc] → Kidney_actyr [extracellular space] | several | - | - | -
Kidney_EX_actyr(e)_[u] | Kidney_actyr [extracellular space] → actyr [compartment u] | several | - | - | -
Kidney_EX_actyr(e)_[bcK] | Kidney_actyr [extracellular space] → Kidney_actyr [bcK] | several | - | - | -
Kidney_EX_antipyrene[bcK]_[bc] | Kidney_antipyrene [bcK] → antipyrene [bc] | several | - | - | -
Kidney_EX_antipyrene(e)_[bc] | antipyrene [bc] → Kidney_antipyrene [extracellular space] | several | - | - | -
Kidney_EX_antipyrene(e)_[u] | Kidney_antipyrene [extracellular space] → antipyrene [compartment u] | several | - | - | -
Kidney_EX_antipyrene(e)_[bcK] | Kidney_antipyrene [extracellular space] → Kidney_antipyrene [bcK] | several | - | - | -
Kidney_EX_appnn[bcK]_[bc] | Kidney_appnn [bcK] → appnn [bc] | several | - | - | -
Kidney_EX_appnn(e)_[bc] | appnn [bc] → Kidney_appnn [extracellular space] | several | - | - | -
Kidney_EX_appnn(e)_[u] | Kidney_appnn [extracellular space] → appnn [compartment u] | several | - | - | -
Kidney_EX_appnn(e)_[bcK] | Kidney_appnn [extracellular space] → Kidney_appnn [bcK] | several | - | - | -
Kidney_EX_core4[bcK]_[bc] | Kidney_core4 [bcK] → core4 [bc] | several | - | - | -
Kidney_EX_core4(e)_[bc] | core4 [bc] → Kidney_core4 [extracellular space] | several | - | - | -
Kidney_EX_core4(e)_[u] | Kidney_core4 [extracellular space] → core4 [compartment u] | several | - | - | -
Kidney_EX_core4(e)_[bcK] | Kidney_core4 [extracellular space] → Kidney_core4 [bcK] | several | - | - | -
Kidney_EX_core5[bcK]_[bc] | Kidney_core5 [bcK] → core5 [bc] | several | - | - | -
Kidney_EX_core5(e)_[bc] | core5 [bc] → Kidney_core5 [extracellular space] | several | - | - | -
Kidney_EX_core5(e)_[u] | Kidney_core5 [extracellular space] → core5 [compartment u] | several | - | - | -
Kidney_EX_core5(e)_[bcK] | Kidney_core5 [extracellular space] → Kidney_core5 [bcK] | several | - | - | -
Kidney_EX_core7[bcK]_[bc] | Kidney_core7 [bcK] → core7 [bc] | several | - | - | -
Kidney_EX_core7(e)_[bc] | core7 [bc] → Kidney_core7 [extracellular space] | several | - | - | -
Kidney_EX_core7(e)_[u] | Kidney_core7 [extracellular space] → core7 [compartment u] | several | - | - | -
Kidney_EX_core7(e)_[bcK] | Kidney_core7 [extracellular space] → Kidney_core7 [bcK] | several | - | - | -
Kidney_EX_core8[bcK]_[bc] | Kidney_core8 [bcK] → core8 [bc] | several | - | - | -
Kidney_EX_core8(e)_[bc] | core8 [bc] → Kidney_core8 [extracellular space] | several | - | - | -
Kidney_EX_core8(e)_[u] | Kidney_core8 [extracellular space] → core8 [compartment u] | several | - | - | -
Kidney_EX_core8(e)_[bcK] | Kidney_core8 [extracellular space] → Kidney_core8 [bcK] | several | - | - | -
Kidney_EX_dopa4sf[bcK]_[bc] | Kidney_dopa4sf [bcK] → dopa4sf [bc] | several | - | - | -
Kidney_EX_dopa4sf(e)_[bc] | dopa4sf [bc] → Kidney_dopa4sf [extracellular space] | several | - | - | -
Kidney_EX_dopa4sf(e)_[u] | Kidney_dopa4sf [extracellular space] → dopa4sf [compartment u] | several | - | - | -
Kidney_EX_dopa4sf(e)_[bcK] | Kidney_dopa4sf [extracellular space] → Kidney_dopa4sf [bcK] | several | - | - | -
Kidney_EX_dsT_antigen[bcK]_[bc] | Kidney_dsT_antigen [bcK] → dsT_antigen [bc] | several | - | - | -
Kidney_EX_dsT_antigen(e)_[bc] | dsT_antigen [bc] → Kidney_dsT_antigen [extracellular space] | several | - | - | -
Kidney_EX_dsT_antigen(e)_[u] | Kidney_dsT_antigen [extracellular space] → dsT_antigen [compartment u] | several | - | - | -
Kidney_EX_dsT_antigen(e)_[bcK] | Kidney_dsT_antigen [extracellular space] → Kidney_dsT_antigen [bcK] | several | - | - | -
Kidney_EX_ebastine[bcK]_[bc] | Kidney_ebastine [bcK] → ebastine [bc] | several | - | - | -
Kidney_EX_ebastine(e)_[bc] | ebastine [bc] → Kidney_ebastine [extracellular space] | several | - | - | -
Kidney_EX_ebastine(e)_[u] | Kidney_ebastine [extracellular space] → ebastine [compartment u] | several | - | - | -
Kidney_EX_ebastine(e)_[bcK] | Kidney_ebastine [extracellular space] → Kidney_ebastine [bcK] | several | - | - | -
Kidney_EX_fuc13galacglcgal14acglcgalgluside_hs[bcK]_[bc] | Kidney_fuc13galacglcgal14acglcgalgluside_hs [bcK] → fuc13galacglcgal14acglcgalgluside_hs [bc] | several | - | - | -
Kidney_EX_fuc13galacglcgal14acglcgalgluside_hs(e)_[bc] | fuc13galacglcgal14acglcgalgluside_hs [bc] → Kidney_fuc13galacglcgal14acglcgalgluside_hs [extracellular space] | several | - | - | -
Kidney_EX_fuc13galacglcgal14acglcgalgluside_hs(e)_[u] | Kidney_fuc13galacglcgal14acglcgalgluside_hs [extracellular space] → fuc13galacglcgal14acglcgalgluside_hs [compartment u] | several | - | - | -
Kidney_EX_fuc13galacglcgal14acglcgalgluside_hs(e)_[bcK] | Kidney_fuc13galacglcgal14acglcgalgluside_hs [extracellular space] → Kidney_fuc13galacglcgal14acglcgalgluside_hs [bcK] | several | - | - | -
Kidney_EX_fucacngal14acglcgalgluside_hs[bcK]_[bc] | Kidney_fucacngal14acglcgalgluside_hs [bcK] → fucacngal14acglcgalgluside_hs [bc] | several | - | - | -
Kidney_EX_fucacngal14acglcgalgluside_hs(e)_[bc] | fucacngal14acglcgalgluside_hs [bc] → Kidney_fucacngal14acglcgalgluside_hs [extracellular space] | several | - | - | -
Kidney_EX_fucacngal14acglcgalgluside_hs(e)_[u] | Kidney_fucacngal14acglcgalgluside_hs [extracellular space] → fucacngal14acglcgalgluside_hs [compartment u] | several | - | - | -
Kidney_EX_fucacngal14acglcgalgluside_hs(e)_[bcK] | Kidney_fucacngal14acglcgalgluside_hs [extracellular space] → Kidney_fucacngal14acglcgalgluside_hs [bcK] | several | - | - | -
Kidney_EX_fucfuc12gal14acglcgalgluside_hs[bcK]_[bc] | Kidney_fucfuc12gal14acglcgalgluside_hs [bcK] → fucfuc12gal14acglcgalgluside_hs [bc] | several | - | - | -
Kidney_EX_fucfuc12gal14acglcgalgluside_hs(e)_[bc] | fucfuc12gal14acglcgalgluside_hs [bc] → Kidney_fucfuc12gal14acglcgalgluside_hs [extracellular space] | several | - | - | -
Kidney_EX_fucfuc12gal14acglcgalgluside_hs(e)_[u] | Kidney_fucfuc12gal14acglcgalgluside_hs [extracellular space] → fucfuc12gal14acglcgalgluside_hs [compartment u] | several | - | - | -
Kidney_EX_fucfuc12gal14acglcgalgluside_hs(e)_[bcK] | Kidney_fucfuc12gal14acglcgalgluside_hs [extracellular space] → Kidney_fucfuc12gal14acglcgalgluside_hs [bcK] | several | - | - | -
Kidney_EX_fucfuc132galacglcgal14acglcgalgluside_hs[bcK]_[bc] | Kidney_fucfuc132galacglcgal14acglcgalgluside_hs [bcK] → fucfuc132galacglcgal14acglcgalgluside_hs [bc] | several | - | - | -
Kidney_EX_fucfuc132galacglcgal14acglcgalgluside_hs(e)_[bc] | fucfuc132galacglcgal14acglcgalgluside_hs [bc] → Kidney_fucfuc132galacglcgal14acglcgalgluside_hs [extracellular space] | several | - | - | -
Kidney_EX_fucfuc132galacglcgal14acglcgalgluside_hs(e)_[u] | Kidney_fucfuc132galacglcgal14acglcgalgluside_hs [extracellular space] → fucfuc132galacglcgal14acglcgalgluside_hs [compartment u] | several | - | - | -
Kidney_EX_fucfuc132galacglcgal14acglcgalgluside_hs(e)_[bcK] | Kidney_fucfuc132galacglcgal14acglcgalgluside_hs [extracellular space] → Kidney_fucfuc132galacglcgal14acglcgalgluside_hs [bcK] | several | - | - | -
Kidney_EX_fucfucfucgalacglcgal14acglcgalgluside_hs[bcK]_[bc] | Kidney_fucfucfucgalacglcgal14acglcgalgluside_hs [bcK] → fucfucfucgalacglcgal14acglcgalgluside_hs [bc] | several | - | - | -
Kidney_EX_fucfucfucgalacglcgal14acglcgalgluside_hs(e)_[bc] | fucfucfucgalacglcgal14acglcgalgluside_hs [bc] → Kidney_fucfucfucgalacglcgal14acglcgalgluside_hs [extracellular space] | several | - | - | -
Kidney_EX_fucfucfucgalacglcgal14acglcgalgluside_hs(e)_[u] | Kidney_fucfucfucgalacglcgal14acglcgalgluside_hs [extracellular space] → fucfucfucgalacglcgal14acglcgalgluside_hs [compartment u] | several | - | - | -
Kidney_EX_fucfucfucgalacglcgal14acglcgalgluside_hs(e)_[bcK] | Kidney_fucfucfucgalacglcgal14acglcgalgluside_hs [extracellular space] → Kidney_fucfucfucgalacglcgal14acglcgalgluside_hs [bcK] | several | - | - | -
Kidney_EX_fucfucgalacglcgalgluside_hs[bcK]_[bc] | Kidney_fucfucgalacglcgalgluside_hs [bcK] → fucfucgalacglcgalgluside_hs [bc] | several | - | - | -
Kidney_EX_fucfucgalacglcgalgluside_hs(e)_[bc] | fucfucgalacglcgalgluside_hs [bc] → Kidney_fucfucgalacglcgalgluside_hs [extracellular space] | several | - | - | -
Kidney_EX_fucfucgalacglcgalgluside_hs(e)_[u] | Kidney_fucfucgalacglcgalgluside_hs [extracellular space] → fucfucgalacglcgalgluside_hs [compartment u] | several | - | - | -
Kidney_EX_fucfucgalacglcgalgluside_hs(e)_[bcK] | Kidney_fucfucgalacglcgalgluside_hs [extracellular space] → Kidney_fucfucgalacglcgalgluside_hs [bcK] | several | - | - | -
Kidney_EX_fucgal14acglcgalgluside_hs[bcK]_[bc] | Kidney_fucgal14acglcgalgluside_hs [bcK] → fucgal14acglcgalgluside_hs [bc] | several | - | - | -
Kidney_EX_fucgal14acglcgalgluside_hs(e)_[bc] | fucgal14acglcgalgluside_hs [bc] → Kidney_fucgal14acglcgalgluside_hs [extracellular space] | several | - | - | -
Kidney_EX_fucgal14acglcgalgluside_hs(e)_[u] | Kidney_fucgal14acglcgalgluside_hs [extracellular space] → fucgal14acglcgalgluside_hs [compartment u] | several | - | - | -
Kidney_EX_fucgal14acglcgalgluside_hs(e)_[bcK] | Kidney_fucgal14acglcgalgluside_hs [extracellular space] → Kidney_fucgal14acglcgalgluside_hs [bcK] | several | - | - | -
Kidney_EX_fucgalgbside_hs[bcK]_[bc] | Kidney_fucgalgbside_hs [bcK] → fucgalgbside_hs [bc] | several | - | - | -
Kidney_EX_fucgalgbside_hs(e)_[bc] | fucgalgbside_hs [bc] → Kidney_fucgalgbside_hs [extracellular space] | several | - | - | -
Kidney_EX_fucgalgbside_hs(e)_[u] | Kidney_fucgalgbside_hs [extracellular space] → fucgalgbside_hs [compartment u] | several | - | - | -
Kidney_EX_fucgalgbside_hs(e)_[bcK] | Kidney_fucgalgbside_hs [extracellular space] → Kidney_fucgalgbside_hs [bcK] | several | - | - | -
Kidney_EX_galam[bcK]_[bc] | Kidney_galam [bcK] → galam [bc] | several | - | - | -
Kidney_EX_galam(e)_[bc] | galam [bc] → Kidney_galam [extracellular space] | several | - | - | -
Kidney_EX_galam(e)_[u] | Kidney_galam [extracellular space] → galam [compartment u] | several | - | - | -
Kidney_EX_galam(e)_[bcK] | Kidney_galam [extracellular space] → Kidney_galam [bcK] | several | - | - | -
Kidney_EX_glutcon[bcK]_[bc] | Kidney_glutcon [bcK] → glutcon [bc] | several | - | - | -
Kidney_EX_glutcon(e)_[bc] | glutcon [bc] → Kidney_glutcon [extracellular space] | several | - | - | -
Kidney_EX_glutcon(e)_[u] | Kidney_glutcon [extracellular space] → glutcon [compartment u] | several | - | - | -
Kidney_EX_glutcon(e)_[bcK] | Kidney_glutcon [extracellular space] → Kidney_glutcon [bcK] | several | - | - | -
Kidney_EX_gp1c_hs[bcK]_[bc] | Kidney_gp1c_hs [bcK] → gp1c_hs [bc] | several | - | - | -
Kidney_EX_gp1c_hs(e)_[bc] | gp1c_hs [bc] → Kidney_gp1c_hs [extracellular space] | several | - | - | -
Kidney_EX_gp1c_hs(e)_[u] | Kidney_gp1c_hs [extracellular space] → gp1c_hs [compartment u] | several | - | - | -
Kidney_EX_gp1c_hs(e)_[bcK] | Kidney_gp1c_hs [extracellular space] → Kidney_gp1c_hs [bcK] | several | - | - | -
Kidney_EX_gp1calpha_hs[bcK]_[bc] | Kidney_gp1calpha_hs [bcK] → gp1calpha_hs [bc] | several | - | - | -
Kidney_EX_gp1calpha_hs(e)_[bc] | gp1calpha_hs [bc] → Kidney_gp1calpha_hs [extracellular space] | several | - | - | -
Kidney_EX_gp1calpha_hs(e)_[u] | Kidney_gp1calpha_hs [extracellular space] → gp1calpha_hs [compartment u] | several | - | - | -
Kidney_EX_gp1calpha_hs(e)_[bcK] | Kidney_gp1calpha_hs [extracellular space] → Kidney_gp1calpha_hs [bcK] | several | - | - | -
Kidney_EX_gt1a_hs[bcK]_[bc] | Kidney_gt1a_hs [bcK] → gt1a_hs [bc] | several | - | - | -
Kidney_EX_gt1a_hs(e)_[bc] | gt1a_hs [bc] → Kidney_gt1a_hs [extracellular space] | several | - | - | -
Kidney_EX_gt1a_hs(e)_[u] | Kidney_gt1a_hs [extracellular space] → gt1a_hs [compartment u] | several | - | - | -
Kidney_EX_gt1a_hs(e)_[bcK] | Kidney_gt1a_hs [extracellular space] → Kidney_gt1a_hs [bcK] | several | - | - | -
Kidney_EX_hexgly[bcK]_[bc] | Kidney_hexgly [bcK] → hexgly [bc] | several | - | - | -
Kidney_EX_hexgly(e)_[bc] | hexgly [bc] → Kidney_hexgly [extracellular space] | several | - | - | -
Kidney_EX_hexgly(e)_[u] | Kidney_hexgly [extracellular space] → hexgly [compartment u] | several | - | - | -
Kidney_EX_hexgly(e)_[bcK] | Kidney_hexgly [extracellular space] → Kidney_hexgly [bcK] | several | - | - | -
Kidney_EX_mercplaccys[bcK]_[bc] | Kidney_mercplaccys [bcK] → mercplaccys [bc] | several | - | - | -
Kidney_EX_mercplaccys(e)_[bc] | mercplaccys [bc] → Kidney_mercplaccys [extracellular space] | several | - | - | -
Kidney_EX_mercplaccys(e)_[u] | Kidney_mercplaccys [extracellular space] → mercplaccys [compartment u] | several | - | - | -
Kidney_EX_mercplaccys(e)_[bcK] | Kidney_mercplaccys [extracellular space] → Kidney_mercplaccys [bcK] | several | - | - | -
Kidney_EX_methsucc[bcK]_[bc] | Kidney_methsucc [bcK] → methsucc [bc] | several | - | - | -
Kidney_EX_methsucc(e)_[bc] | methsucc [bc] → Kidney_methsucc [extracellular space] | several | - | - | -
Kidney_EX_methsucc(e)_[u] | Kidney_methsucc [extracellular space] → methsucc [compartment u] | several | - | - | -
Kidney_EX_methsucc(e)_[bcK] | Kidney_methsucc [extracellular space] → Kidney_methsucc [bcK] | several | - | - | -
Kidney_EX_mvlac[bcK]_[bc] | Kidney_mvlac [bcK] → mvlac [bc] | several | - | - | -
Kidney_EX_mvlac(e)_[bc] | mvlac [bc] → Kidney_mvlac [extracellular space] | several | - | - | -
Kidney_EX_mvlac(e)_[u] | Kidney_mvlac [extracellular space] → mvlac [compartment u] | several | - | - | -
Kidney_EX_mvlac(e)_[bcK] | Kidney_mvlac [extracellular space] → Kidney_mvlac [bcK] | several | - | - | -
Kidney_EX_nacvanala[bcK]_[bc] | Kidney_nacvanala [bcK] → nacvanala [bc] | several | - | - | -
Kidney_EX_nacvanala(e)_[bc] | nacvanala [bc] → Kidney_nacvanala [extracellular space] | several | - | - | -
Kidney_EX_nacvanala(e)_[u] | Kidney_nacvanala [extracellular space] → nacvanala [compartment u] | several | - | - | -
Kidney_EX_nacvanala(e)_[bcK] | Kidney_nacvanala [extracellular space] → Kidney_nacvanala [bcK] | several | - | - | -
Kidney_EX_ppiogly[bcK]_[bc] | Kidney_ppiogly [bcK] → ppiogly [bc] | several | - | - | -
Kidney_EX_ppiogly(e)_[bc] | ppiogly [bc] → Kidney_ppiogly [extracellular space] | several | - | - | -
Kidney_EX_ppiogly(e)_[u] | Kidney_ppiogly [extracellular space] → ppiogly [compartment u] | several | - | - | -
Kidney_EX_ppiogly(e)_[bcK] | Kidney_ppiogly [extracellular space] → Kidney_ppiogly [bcK] | several | - | - | -
Kidney_EX_retinol_9_cis[bcK]_[bc] | Kidney_retinol_9_cis [bcK] → retinol_9_cis [bc] | several | - | - | -
Kidney_EX_retinol_9_cis(e)_[bc] | retinol_9_cis [bc] → Kidney_retinol_9_cis [extracellular space] | several | - | - | -
Kidney_EX_retinol_9_cis(e)_[u] | Kidney_retinol_9_cis [extracellular space] → retinol_9_cis [compartment u] | several | - | - | -
Kidney_EX_retinol_9_cis(e)_[bcK] | Kidney_retinol_9_cis [extracellular space] → Kidney_retinol_9_cis [bcK] | several | - | - | -
Kidney_EX_retnglc[bcK]_[bc] | Kidney_retnglc [bcK] → retnglc [bc] | several | - | - | -
Kidney_EX_retnglc(e)_[bc] | retnglc [bc] → Kidney_retnglc [extracellular space] | several | - | - | -
Kidney_EX_retnglc(e)_[u] | Kidney_retnglc [extracellular space] → retnglc [compartment u] | several | - | - | -
Kidney_EX_retnglc(e)_[bcK] | Kidney_retnglc [extracellular space] → Kidney_retnglc [bcK] | several | - | - | -
Kidney_EX_sTn_antigen[bcK]_[bc] | Kidney_sTn_antigen [bcK] → sTn_antigen [bc] | several | - | - | -
Kidney_EX_sTn_antigen(e)_[bc] | sTn_antigen [bc] → Kidney_sTn_antigen [extracellular space] | several | - | - | -
Kidney_EX_sTn_antigen(e)_[u] | Kidney_sTn_antigen [extracellular space] → sTn_antigen [compartment u] | several | - | - | -
Kidney_EX_sTn_antigen(e)_[bcK] | Kidney_sTn_antigen [extracellular space] → Kidney_sTn_antigen [bcK] | several | - | - | -
Kidney_EX_sl_L[bcK]_[bc] | Kidney_sl_L [bcK] → sl_L [bc] | several | - | - | -
Kidney_EX_sl_L(e)_[bc] | sl_L [bc] → Kidney_sl_L [extracellular space] | several | - | - | -
Kidney_EX_sl_L(e)_[u] | Kidney_sl_L [extracellular space] → sl_L [compartment u] | several | - | - | -
Kidney_EX_sl_L(e)_[bcK] | Kidney_sl_L [extracellular space] → Kidney_sl_L [bcK] | several | - | - | -
Kidney_EX_subgly[bcK]_[bc] | Kidney_subgly [bcK] → subgly [bc] | several | - | - | -
Kidney_EX_subgly(e)_[bc] | subgly [bc] → Kidney_subgly [extracellular space] | several | - | - | -
Kidney_EX_subgly(e)_[u] | Kidney_subgly [extracellular space] → subgly [compartment u] | several | - | - | -
Kidney_EX_subgly(e)_[bcK] | Kidney_subgly [extracellular space] → Kidney_subgly [bcK] | several | - | - | -
Kidney_EX_sucaceto[bcK]_[bc] | Kidney_sucaceto [bcK] → sucaceto [bc] | several | - | - | -

Subsystem: Transport